AGORA2 Roseburia nov ERR1204035: Pyruvate metabolism
Organism: Roseburia nov ERR1204035
15 reactions and 18 genes.

- Aminoacetaldehyde + H2O + NAD+ ⇌ Glycine + 2 H+ + NADH in the cytosol. aldehyde dehydrogenase (aminoacetaldehyde, nad[c]) (EC 1.2.1.3), encoded by ERR1204035.contigs.RAST.CDS.2860.
- D-Glyceraldehyde + H+ + NADH ⇌ Glycerol + NAD+ in the cytosol. alcohol dehydrogenase (glycerol) (EC 1.1.1.1), encoded by ERR1204035.contigs.RAST.CDS.3309.
- H2O + (R)-S-lactoylglutathionate(1-) → Reduced glutathione + H+ + D-lactate in the cytosol. Hydroxyacylglutathione Hydrolase (EC 3.1.2.6), encoded by ERR1204035.contigs.RAST.CDS.990.
- D-lactate + NAD+ ⇌ H+ + NADH + Pyruvate in the cytosol. D-Lactate Dehydrogenase (EC 1.1.1.28), no gene assigned.
- CoA + Pyruvate → Acetyl-CoA + Formate in the cytosol. pyruvate formate lyase (EC 2.3.1.54), encoded by (ERR1204035.contigs.RAST.CDS.3076 or ERR1204035.contigs.RAST.CDS.3477) or (ERR1204035.contigs.RAST.CDS.3077 or ERR1204035.contigs.RAST.CDS.3476).
- Acetyl-CoA + Carboxybiotin-carboxyl-carrier protein → Holocarboxylase (biotin covalent bound to Lys residue of apoC) + Malonyl-CoA in the cytosol. Acetyl-CoA:carbon-dioxide ligase (ADP-forming) (EC 6.4.1.2), encoded by ERR1204035.contigs.RAST.CDS.2750 and (ERR1204035.contigs.RAST.CDS.2750 or ERR1204035.contigs.RAST.CDS.1999).
- Acetyl-CoA + CO2 + Reduced ferredoxin ⇌ CoA + Oxidized ferredoxin + H+ + Pyruvate in the cytosol. Pyruvate-flavodoxin oxidoreductase (EC 1.2.7.-) (EC 1.2.7.1), encoded by ERR1204035.contigs.RAST.CDS.2565.
- Acetyl-CoA + phosphate ⇌ Acetyl phosphate + CoA in the cytosol. phosphotransacetylase (EC 2.3.1.8), encoded by ERR1204035.contigs.RAST.CDS.1488.
- Acetate + ATP ⇌ Acetyl phosphate + ADP in the cytosol. acetate kinase (EC 2.7.2.1), encoded by ERR1204035.contigs.RAST.CDS.1407.
- Acetyl phosphate + H2O → Acetate + H+ + phosphate in the cytosol. acylphosphatase (2) (EC 3.6.1.7), encoded by ERR1204035.contigs.RAST.CDS.1156.
- 2 Ferricytochrome c + L-lactate → 2 Ferrocytochrome C + 2 H+ + Pyruvate in the cytosol. L-Lactate dehydrogenase, irreversible, encoded by ERR1204035.contigs.RAST.CDS.822 or ERR1204035.contigs.RAST.CDS.2259.
- L-lactate + Ubiquinone-8 → Pyruvate + Ubiquinol-8 in the cytosol. L-Lactate dehydrogenase (ubiquinone) (EC 1.1.2.3), encoded by ERR1204035.contigs.RAST.CDS.2259 or ERR1204035.contigs.RAST.CDS.822.
- L-lactate + Menaquinone 8 → Menaquinol 8 + Pyruvate in the cytosol. L-Lactate dehydrogenase (menaquinone) (EC 1.1.2.3), encoded by ERR1204035.contigs.RAST.CDS.2259 or ERR1204035.contigs.RAST.CDS.822.
- L-malate + NADP+ → CO2 + NADPH + Pyruvate in the cytosol. Malic Enzyme (NADP) (EC 1.1.1.40), encoded by ERR1204035.contigs.RAST.CDS.756.
- Dihydroxyacetone phosphate → methylglyoxal + phosphate in the cytosol. Methylglyoxal Synthase (EC 4.2.3.3), encoded by ERR1204035.contigs.RAST.CDS.2329 or ERR1204035.contigs.RAST.CDS.3548.

Genes: ERR1204035.contigs.RAST.CDS.2860, ERR1204035.contigs.RAST.CDS.2750, ERR1204035.contigs.RAST.CDS.1999, ERR1204035.contigs.RAST.CDS.1407, ERR1204035.contigs.RAST.CDS.1156, ERR1204035.contigs.RAST.CDS.3309, ERR1204035.contigs.RAST.CDS.990, ERR1204035.contigs.RAST.CDS.822, ERR1204035.contigs.RAST.CDS.2259, ERR1204035.contigs.RAST.CDS.756, ERR1204035.contigs.RAST.CDS.2329, ERR1204035.contigs.RAST.CDS.3548, ERR1204035.contigs.RAST.CDS.3076, ERR1204035.contigs.RAST.CDS.3477, ERR1204035.contigs.RAST.CDS.3077, ERR1204035.contigs.RAST.CDS.3476, ERR1204035.contigs.RAST.CDS.2565, ERR1204035.contigs.RAST.CDS.1488